2702.104 (emmamglass/bacterialvaginosis_interactions): Pantothenate and CoA biosynthesis
Organism: Gardnerella vaginalis
9 reactions and 6 genes.
The model file names no subsystems; reactions are grouped by the subsystem or pathway that their identifiers have in BiGG, VMH, KEGG or MetaCyc, so a group may be only a fragment of its pathway.
Gene identifiers with a prefix, such as gvh:HMPREF9231_0309, appear to be sequence matches in KEGG and can belong to other species.

1. CoA:apo-[acyl-carrier-protein] pantetheinephosphotransferase, EC 2.7.8.-, 2.7.8.7
   apo-ACP + CoA <-> ACP + Adenosine 3-5-bisphosphate  (cytosol)
   Genes: gvh:HMPREF9231_0309

2. ATP:pantothenate 4'-phosphotransferase, EC 2.7.1.33, 2.7.1.34
   Pantetheine + ATP <-> Phosphopantetheine + ADP + H+  (cytosol)
   Genes: gvg:HMPREF0421_20922

3. Pantetheine-Phosphate Adenylyltransferase, EC 2.7.7.3
   Phosphopantetheine + ATP -> PPi + Dephospho-CoA  (cytosol)
   Genes: gvh:HMPREF9231_0402

4. Dephospho-Coa Kinase, EC 2.7.1.24
   Dephospho-CoA + ATP -> ADP + CoA + H+  (cytosol)
   Genes: gvh:HMPREF9231_0594

5. ATP:pantothenate 4'-phosphotransferase, EC 2.7.1.33
   N-Pantothenoylcysteine + ATP <-> (R)-4'-Phosphopantothenoyl-L-cysteine + ADP + H+  (cytosol)
   Genes: gvg:HMPREF0421_20922

6. Acetolactate Synthase, EC 2.2.1.6
   2 Pyruvate + H+ -> ALCTT + CO2  (cytosol)
   Genes: gvg:HMPREF0421_20896

7. (R)-Pantoate:NADP+ 2-oxidoreductase, EC 1.1.1.169
   Pantoate + NADP <-> 2-Dehydropantoate + NADPH + H+  (cytosol)
   Genes: gvh:HMPREF9231_0081

8. (R)-pantetheine amidohydrolase, EC 3.5.1.92
   H2O + Pantetheine <-> Cysteamine + PAN  (cytosol)

9. ATP:pantothenate 4'-phosphotransferase, EC 2.7.1.33
   PAN + ATP <-> 4-phosphopantothenate + ADP + H+  (cytosol)
   Genes: gvg:HMPREF0421_20922

Genes: gvh:HMPREF9231_0594, gvh:HMPREF9231_0402, gvh:HMPREF9231_0309, gvg:HMPREF0421_20922, gvg:HMPREF0421_20896, gvh:HMPREF9231_0081